# De Novo Triacylglycerol Biosynthesis TG(21:0/i-24:0/15:0) (PW162842)

Organism: Bos taurus
Category: Metabolic
Propagated by homology from PW036888

## Description
A triglyceride (TG, triacylglycerol, TAG, or triacylglyceride) is an ester derived from glycerol and three fatty acids. Triglycerides are the main constituents of body fat in humans and other animals, as well as vegetable fat. They are also present in the blood to enable the bidirectional transference of adipose fat and blood glucose from the liver, and are a major component of human skin oils. (Wikipedia) De novo biosynthesis of triglycerides is also known as the phosphatidic acid pathway, and it is mainly associated with the liver and adipose tissue. All membrane-localized enzymes are coloured dark green in the image. First, dihydroxyacetone phosphate (or glycerone phosphate) from glycolysis is used by the cytosolic enzyme glycerol-3-phosphate dehydrogenase [NAD(+)] to synthesize sn-glycerol 3-phosphate. Second, the mitochondrial outer membrane enzyme glycerol-3-phosphate acyltransferase esterifies an acyl-group to the sn-1 position of sn-glycerol 3-phosphate to form 1-acyl-sn-glycerol 3-phosphate (lysophosphatidic acid or LPA). The next three steps are localized to the endoplasmic reticulum membrane. The enzyme 1-acyl-sn-glycerol-3-phosphate acyltransferase converts LPA into phosphatidic acid (1,2-diacyl-sn-glycerol 3-phosphate) by esterifying an acyl-group to the sn-2 position of the glycerol backbone. Next, magnesium-dependent phosphatidate phosphatase catalyzes the conversion of phosphatidic acid into diacylglycerol. Last, the enzyme diacylglycerol O-acyltransferase synthesizes triacylglycerol from diacylglycerol and a fatty acyl-CoA.

## Reactions among these elements
1. Dihydroxyacetone phosphate + NADH => Glycerol 3-phosphate + NAD; enzyme: Glycerol-3-phosphate dehydrogenase [NAD(+)], cytoplasmic (GPD1)
2. Heneicosanoyl-CoA + Glycerol 3-phosphate => Coenzyme A + LysoPA(21:0/0:0); enzyme: Glycerol-3-phosphate acyltransferase (GNPAT)
3. LysoPA(21:0/0:0) + Isotetracosanoyl-CoA => Coenzyme A + PA(21:0/i-24:0); enzyme: 1-Acyl-sn-glycerol-3-phosphate acyltransferase (AGPAT1)
4. PA(21:0/i-24:0) + Water => DG(21:0/i-24:0/0:0) + Phosphate; enzyme: Phosphatidate phosphatase
5. DG(21:0/i-24:0/0:0) + Pentadecanoyl-CoA => TG(21:0/i-24:0/15:0) + Coenzyme A; enzyme: Diacylglycerol O-acyltransferase

## Proteins
Glycerol-3-phosphate dehydrogenase [NAD(+)], cytoplasmic (GPD1, Q5EA88)

## Metabolites
Coenzyme A; DG(21:0/i-24:0/0:0); Dihydroxyacetone phosphate; Glycerol 3-phosphate; Heneicosanoyl-CoA; Hydrogen Ion; Isotetracosanoyl-CoA; LysoPA(21:0/0:0); NAD; NADH; PA(21:0/i-24:0); Pentadecanoyl-CoA; Phosphate; TG(21:0/i-24:0/15:0); Water